Folate Metabolism in an organism or community that the file does not name
Subsystem of ModelinRefCondition_sqdg182_9_12_c (bgoli/cbmpy-dev), a genome-scale metabolic model of an organism or community that the file does not name. It holds 12 reactions.
The model file names no subsystems; reactions are grouped by the subsystem or pathway that their identifiers have in BiGG, VMH, KEGG or MetaCyc, so a group may be only a fragment of its pathway.

reaction | equation | compartment | EC | gene rule | PMID
2-amino-4-hydroxy-6-hydroxymethyldihydropteridine diphosphokinase | ATP + 2-Amino-4-hydroxy-6-hydroxymethyl-7,8-dihydropteridine → H+ + AMP + 2-Amino-4-hydroxy-6-hydroxymethyl-7,8-dihydropteridine diphosphate | cytosol | - | - | -
dihydropteroate synthase | 2-Amino-4-hydroxy-6-hydroxymethyl-7,8-dihydropteridine diphosphate + 4-Aminobenzoate → Diphosphate + Dihydropteroate | cytosol | 2.5.1.15 | - | -
aminomethyltransferase | H+ + 5-Formyltetrahydrofolate ⇌ H2O + 5,10-Methenyltetrahydrofolate | cytosol | - | - | -
methenyltetrahydrofolate cyclohydrolase | H2O + 5,10-Methenyltetrahydrofolate ⇌ H+ + 10-Formyltetrahydrofolate | cytosol | 1.5.1.15, 3.5.4.9 | - | -
formyltetrahydrofolate deformylase | H2O + 10-Formyltetrahydrofolate → H+ + 5,6,7,8-Tetrahydrofolate + Formate | cytosol | 3.5.1.10 | - | -
formate-tetrahydrofolate ligase | ATP + 5,6,7,8-Tetrahydrofolate + Formate → ADP + Phosphate + 10-Formyltetrahydrofolate | cytosol | 6.3.4.3 | - | -
Glycine Cleavage System | Nicotinamide adenine dinucleotide + 5,6,7,8-Tetrahydrofolate + Glycine → Nicotinamide adenine dinucleotide - reduced + CO2 + Ammonium + 5,10-Methylenetetrahydrofolate | cytosol | 1.4.4.2, 1.8.1.4, 2.1.2.10 | - | -
5,10-methylenetetrahydrofolate reductase (NADH) | 2 H+ + Nicotinamide adenine dinucleotide - reduced + 5,10-Methylenetetrahydrofolate → Nicotinamide adenine dinucleotide + 5-Methyltetrahydrofolate | cytosol | 1.5.1.20 | - | -
methylenetetrahydrofolate dehydrogenase (NADP) | Nicotinamide adenine dinucleotide phosphate + 5,10-Methylenetetrahydrofolate → Nicotinamide adenine dinucleotide phosphate - reduced + 5,10-Methenyltetrahydrofolate | cytosol | 1.5.1.5 | - | -
methylenetetrahydrofolate dehydrogenase (NAD) | Nicotinamide adenine dinucleotide + 5,10-Methylenetetrahydrofolate → Nicotinamide adenine dinucleotide - reduced + 5,10-Methenyltetrahydrofolate | cytosol | 1.5.1.15 | - | -
Tetrahydrofolate_L-glutamate gamma-ligase (ADP-forming) | ATP + L-Glutamate + 5,6,7,8-Tetrahydrofolate ⇌ ADP + H+ + Phosphate + Tetrahydrofolyl-[Glu](2) | cytosol | 6.3.2.17 | - | -
Glycolaldehyde dehydrogenase | Nicotinamide adenine dinucleotide + H2O + Glycolaldehyde → 2 H+ + Nicotinamide adenine dinucleotide - reduced + Glycolate | cytosol | 1.2.1.21 | - | -